One subsystem of SRR9274992.asm1 (Gibbons-Lab/2021_microbiome_course_data), a genome-scale metabolic model of an organism or community that the file does not name: 5 reactions and 2 genes.
The model file names no subsystems; reactions are grouped by the subsystem or pathway that their identifiers have in BiGG, VMH, KEGG or MetaCyc, so a group may be only a fragment of its pathway.

1. Alpha-D-Glucose 1-epimerase
   D-Glucose <=> Beta-D-Glucose  (cytosol)

2. ATP D-glucose 6-phosphotransferase
   ATP + Beta-D-Glucose => ADP + Beta D glucose 6 phosphate + H+  (cytosol)
   Genes: k141_8_81

3. Hexokinase (D-glucose:ATP)
   ATP + D-Glucose => ADP + D-Glucose 6-phosphate + H+  (cytosol)
   Genes: k141_8_81

4. Hexokinase (D-fructose:ATP)
   ATP + D-Fructose => ADP + D-Fructose 6-phosphate + H+  (cytosol)
   Genes: k141_26_87

5. Ribokinase reversible
   ATP + D-Ribose => ADP + Alpha-D-Ribose 5-phosphate + H+  (cytosol)
   Genes: k141_26_87

Genes: k141_8_81, k141_26_87

Subsystem: Carbohydrate Metabolism